One subsystem of MAGs_co_1157 (ParkinsonLab/ChickenGIT_modeling), a genome-scale metabolic model of an organism or community that the file does not name: 3 reactions and 1 gene.

1. Deoxyguanosine:orthophosphate ribosyltransferase, EC 2.4.2.2, 2.4.2.4
   Phosphate + Deoxyguanosine <=> deoxyribose-1-phosphate + Guanine  (cytosol)
   Genes: MAGs_co_1157_fna11_34137_35429
   KEGG R01969; MetaNetX MNXR103346

2. deoxyuridine:orthophosphate 2-deoxy-D-ribosyltransferase, EC 2.4.2.2, 2.4.2.4
   Phosphate + Deoxyuridine <=> Uracil + deoxyribose-1-phosphate  (cytosol)
   Genes: MAGs_co_1157_fna11_34137_35429
   KEGG R02484; MetaNetX MNXR97818

3. Deoxyinosine:orthophosphate ribosyltransferase, EC 2.4.2.2, 2.4.2.4
   Phosphate + Deoxyinosine <=> HYXN + deoxyribose-1-phosphate  (cytosol)
   Genes: MAGs_co_1157_fna11_34137_35429
   KEGG R02748; MetaNetX MNXR103348

Subsystem: guanosine nucleotides degradation III